Shewanella oneidensis MR-1 (ModelSEED/ProjectNotebooks): Fatty acid biosynthesis
Organism: Shewanella oneidensis
30 reactions and 13 genes.
The model file names no subsystems; reactions are grouped by the subsystem or pathway that their identifiers have in BiGG, VMH, KEGG or MetaCyc, so a group may be only a fragment of its pathway.

1. Palmitate:CoA ligase (AMP-forming), EC 6.2.1.3
   CoA + H+ + Palmitate + ATP → PPi + AMP + Palmitoyl-CoA  (cytosol)
   Genes: peg_333 or peg_3332 or peg_75 or peg_1800 or peg_2337

2. hexadecanoyl-ACP:[acyl-carrier-protein] transferase
   hexadecanoyl-acp + CoA ⇌ ACP + Palmitoyl-CoA  (cytosol)
   Genes: peg_2526

3. malonyl-ACP:[acyl-carrier-protein] transferase, EC 2.3.1.39, 2.3.1.85, 2.3.1.86
   Malonyl-CoA + ACP ⇌ CoA + Malonyl-acyl-carrierprotein-  (cytosol)
   Genes: peg_2526

4. hexanoyl-[acyl-carrier protein]:malonyl-[acyl-carrier-protein], EC 2.3.1.179, 2.3.1.180, 2.3.1.41
   H+ + Malonyl-acyl-carrierprotein- + Hexanoyl-ACP → CO2 + 3-oxooctanoyl-acp + ACP  (cytosol)
   Genes: peg_2791 or peg_2523 or peg_2527

5. (3R)-3-Hydroxyoctanoyl-[acyl-carrier-protein]:NADP+ oxidoreductase, EC 1.1.1.100, 2.3.1.85, 2.3.1.86
   (R)-3-Hydroxyoctanoyl-[acyl-carrier protein] + NADP ⇌ NADPH + 3-oxooctanoyl-acp + H+  (cytosol)
   Genes: peg_2525

6. acetyl-CoA:[acyl-carrier-protein] S-acetyltransferase, EC 2.3.1.179, 2.3.1.180, 2.3.1.38
   ACP + Acetyl-CoA ⇌ CoA + Acetyl-ACP  (cytosol)
   Genes: peg_2523 and peg_2527

7. Acyl-[acyl-carrier-protein]:malonyl-[acyl-carrier-protein], EC 2.3.1.179, 2.3.1.180, 2.3.1.41
   H+ + Acetyl-ACP + Malonyl-acyl-carrierprotein- → CO2 + Acetoacetyl-ACP + ACP  (cytosol)
   Genes: peg_2791 or peg_2523 or peg_2527

8. (3R)-3-Hydroxybutanoyl-[acyl-carrier protein]:NADP+ oxidoreductase, EC 1.1.1.100, 2.3.1.85, 2.3.1.86
   NADP + (R)-3-Hydroxybutanoyl-[acyl-carrier protein] ⇌ NADPH + H+ + Acetoacetyl-ACP  (cytosol)
   Genes: peg_2525

9. Octanoyl-[acyl-carrier protein]:malonyl-[acyl-carrier-protein], EC 2.3.1.179, 2.3.1.180, 2.3.1.41
   H+ + Malonyl-acyl-carrierprotein- + Octanoyl-ACP → CO2 + 3-oxodecanoyl-acp + ACP  (cytosol)
   Genes: peg_2791 or peg_2523 or peg_2527

10. (3R)-3-Hydroxydecanoyl-[acyl-carrier-protein]:NADP+ oxidoreductase, EC 1.1.1.100, 2.3.1.85, 2.3.1.86
   NADP + (R)-3-Hydroxydecanoyl-[acyl-carrier protein] ⇌ NADPH + 3-oxodecanoyl-acp + H+  (cytosol)
   Genes: peg_2525

11. Tetradecanoyl-[acyl-carrier protein]:malonyl-[acyl-carrier-protein], EC 2.3.1.179, 2.3.1.180, 2.3.1.41
   Myristoyl-ACP + H+ + Malonyl-acyl-carrierprotein- → CO2 + ACP + 3-oxohexadecanoyl-acp  (cytosol)
   Genes: peg_2791 or peg_2523 or peg_2527

12. (3R)-3-Hydroxypalmitoyl-[acyl-carrier-protein]:NADP+ oxidoreductase, EC 1.1.1.100, 2.3.1.85, 2.3.1.86
   NADP + R-3-hydroxypalmitoyl-acyl-carrierprotein- ⇌ NADPH + H+ + 3-oxohexadecanoyl-acp  (cytosol)
   Genes: peg_2525

13. dodecanoyl-[acyl-carrier-protein]:malonyl-[acyl-carrier-protein], EC 2.3.1.179, 2.3.1.180, 2.3.1.41
   H+ + Dodecanoyl-ACP + Malonyl-acyl-carrierprotein- → CO2 + ACP + 3-oxotetradecanoyl-acp  (cytosol)
   Genes: peg_2791 or peg_2523 or peg_2527

14. (3R)-3-Hydroxytetradecanoyl-[acyl-carrier-protein]:NADP+, EC 1.1.1.100, 2.3.1.85, 2.3.1.86
   HMA + NADP ⇌ NADPH + H+ + 3-oxotetradecanoyl-acp  (cytosol)
   Genes: peg_2525

15. butyryl-[acyl-carrier protein]:malonyl-[acyl-carrier-protein], EC 2.3.1.179, 2.3.1.180, 2.3.1.41
   H+ + Butyryl-ACP + Malonyl-acyl-carrierprotein- → CO2 + 3-Oxohexanoyl-[acp] + ACP  (cytosol)
   Genes: peg_2791 or peg_2523 or peg_2527

16. (3R)-3-Hydroxyhexanoyl-[acyl-carrier-protein]:NADP+ oxidoreductase, EC 1.1.1.100, 2.3.1.85, 2.3.1.86
   NADP + D-3-Hydroxyhexanoyl-[acp] ⇌ NADPH + H+ + 3-Oxohexanoyl-[acp]  (cytosol)
   Genes: peg_2525

17. Decanoyl-[acyl-carrier protein]:malonyl-[acyl-carrier-protein], EC 2.3.1.179, 2.3.1.180, 2.3.1.41
   H+ + Malonyl-acyl-carrierprotein- + Decanoyl-ACP → 3-oxododecanoyl-acp + CO2 + ACP  (cytosol)
   Genes: peg_2791 or peg_2523 or peg_2527

18. (3R)-3-Hydroxydodecanoyl-[acyl-carrier-protein]:NADP+ oxidoreductase, EC 1.1.1.100, 2.3.1.85, 2.3.1.86
   NADP + D-3-Hydroxydodecanoyl-[acp] ⇌ 3-oxododecanoyl-acp + NADPH + H+  (cytosol)
   Genes: peg_2525

19. (3R)-3-Hydroxybutanoyl-[acyl-carrier-protein] hydro-lyase, EC 4.2.1.58
   (R)-3-Hydroxybutanoyl-[acyl-carrier protein] ⇌ H2O + But-2-enoyl-[acyl-carrier protein]  (cytosol)
   Genes: peg_1695 or peg_1507

20. Butyryl-[acyl-carrier protein]:malonyl-CoA, EC 1.3.1.10
   NADPH + H+ + But-2-enoyl-[acyl-carrier protein] → NADP + Butyryl-ACP  (cytosol)
   Genes: GAP

21. (3R)-3-Hydroxybutanoyl-[acyl-carrier-protein] hydro-lyase, EC 2.3.1.85, 2.3.1.86, 4.2.1.58
   D-3-Hydroxydodecanoyl-[acp] ⇌ (2E)-Dodecenoyl-[acp] + H2O  (cytosol)
   Genes: peg_1695 or peg_1507

22. Dodecanoyl-[acyl-carrier protein]:malonyl-CoA, EC 1.3.1.9, 2.3.1.86
   (2E)-Dodecenoyl-[acp] + H+ + NADH → NAD + Dodecanoyl-ACP  (cytosol)
   Genes: GAP

23. (3R)-3-Hydroxypalmitoyl-[acyl-carrier-protein] hydro-lyase, EC 2.3.1.85, 2.3.1.86, 4.2.1.61
   R-3-hydroxypalmitoyl-acyl-carrierprotein- ⇌ (2E)-Hexadecenoyl-[acp] + H2O  (cytosol)
   Genes: peg_1695 or peg_1507

24. (3R)-3-Hydroxybutanoyl-[acyl-carrier-protein] hydro-lyase, EC 2.3.1.85, 2.3.1.86, 4.2.1.58
   (R)-3-Hydroxydecanoyl-[acyl-carrier protein] ⇌ (2E)-Decenoyl-[acp] + H2O  (cytosol)
   Genes: peg_1695 or peg_1507

25. Decanoyl-[acyl-carrier protein]:malonyl-CoA, EC 1.3.1.9, 2.3.1.86
   (2E)-Decenoyl-[acp] + H+ + NADH → NAD + Decanoyl-ACP  (cytosol)
   Genes: GAP

26. (3R)-3-Hydroxybutanoyl-[acyl-carrier-protein] hydro-lyase, EC 2.3.1.85, 2.3.1.86, 4.2.1.58
   (R)-3-Hydroxyoctanoyl-[acyl-carrier protein] ⇌ (2E)-Octenoyl-[acp] + H2O  (cytosol)
   Genes: peg_1695 or peg_1507

27. Octanoyl-[acyl-carrier protein]:malonyl-CoA, EC 1.3.1.10, 1.3.1.39, 2.3.1.85
   (2E)-Octenoyl-[acp] + NADPH + H+ → NADP + Octanoyl-ACP  (cytosol)
   Genes: GAP

28. (3R)-3-Hydroxybutanoyl-[acyl-carrier-protein] hydro-lyase, EC 2.3.1.85, 2.3.1.86, 4.2.1.58
   D-3-Hydroxyhexanoyl-[acp] ⇌ (2E)-Hexenoyl-[acp] + H2O  (cytosol)
   Genes: peg_1695 or peg_1507

29. Hexanoyl-[acyl-carrier protein]:malonyl-CoA, EC 1.3.1.9, 2.3.1.86
   (2E)-Hexenoyl-[acp] + H+ + NADH → NAD + Hexanoyl-ACP  (cytosol)
   Genes: GAP

30. (3R)-3-Hydroxypalmitoyl-[acyl-carrier-protein] hydro-lyase, EC 2.3.1.85, 2.3.1.86, 4.2.1.59
   HMA ⇌ (2E)-Tetradecenoyl-[acp] + H2O  (cytosol)
   Genes: peg_1695 or peg_1507